D-Glutamine and D-glutamate metabolism in an organism or community that the file does not name
Subsystem of bin39.mdl (vicru93/Community-scale-metabolic-modelling-in-AD), a genome-scale metabolic model of an organism or community that the file does not name. It holds 3 reactions and 4 genes.
The model file names no subsystems; reactions are grouped by the subsystem or pathway that their identifiers have in BiGG, VMH, KEGG or MetaCyc, so a group may be only a fragment of its pathway.

reaction | equation | compartment | EC | gene rule | PMID
UDP-N-acetylmuramate:L-alanine ligase (ADP-forming) | ATP + L-Alanine + UDP-MurNAc -> ADP + Phosphate + H+ + UDP-N-acetylmuramoyl-L-alanine | cytosol | 6.3.2.8 | bin39.fa_assembly.RAST.CDS.2774_mRNA and bin39.fa_assembly.RAST.CDS.2774 | -
UDP-N-acetylmuramoyl-L-alanine:D-glutamate ligase(ADP-forming) | ATP + D-Glutamate + UDP-N-acetylmuramoyl-L-alanine -> ADP + Phosphate + H+ + UDP-N-acetylmuramoyl-L-alanyl-D-glutamate | cytosol | 6.3.2.9 | bin39.fa_assembly.RAST.CDS.1922_mRNA and bin39.fa_assembly.RAST.CDS.1922 | -
glutamate racemase | L-Glutamate -> D-Glutamate | cytosol | 5.1.1.3 | - | -